Valine, leucine and isoleucine degradation in Bacillus subtilis subsp. subtilis str. 168
Subsystem of TrL2_transposed_filled_constrained (YahyaFarooqi/AntiGEM), a genome-scale metabolic model of Bacillus subtilis subsp. subtilis str. 168. It holds 3 reactions and 4 genes.
The model file names no subsystems; reactions are grouped by the subsystem or pathway that their identifiers have in BiGG, VMH, KEGG or MetaCyc, so a group may be only a fragment of its pathway.

1. 2-oxoisovalerate dehydrogenase (acylating; 4-methyl-2-oxopentaoate) (OIVD1r), EC 1.2.1.25
   4-Methyl-2-oxopentanoate + CoA + NAD+ => CO2 + Isovaleryl-CoA + NADH  (cytosol)
   Genes: bkdAA and bkdAB and bkdB and lpdV
   Rhea 25179, 25180; KEGG R01651; MetaNetX MNXR102172

2. 2-oxoisovalerate dehydrogenase (acylating; 3-methyl-2-oxobutanoate) (OIVD2), EC 1.2.1.25
   3-Methyl-2-oxobutanoate + CoA + NAD+ => CO2 + Isobutyryl-CoA + NADH  (cytosol)
   Genes: bkdAA and bkdAB and bkdB and lpdV
   Rhea 13997, 13999; KEGG R01210; MetaNetX MNXR102173

3. 2-oxoisovalerate dehydrogenase (acylating; 3-methyl-2-oxopentanoate) (OIVD3), EC 1.2.1.25
   (S)-3-Methyl-2-oxopentanoate + CoA + NAD+ => 2-Methylbutanoyl-CoA + CO2 + NADH  (cytosol)
   Genes: bkdAA and bkdAB and bkdB and lpdV
   Rhea 30907, 30908; MetaNetX MNXR102174